A KEGG organism pathway
Organism: Capnocytophaga sp. oral taxon 323 (Prokaryotes > Bacteria > Bacteroidota > Capnocytophaga)
Projected from a reference pathway through KEGG orthologs, so not all of it need apply to this organism.

Reaction sequence 1
1. Dimethylallyl diphosphate + Isopentenyl diphosphate => Geranyl diphosphate. Dimethylallyl diphosphate + Isopentenyl diphosphate <=> Diphosphate + Geranyl diphosphate (R01658, EC 2.5.1.1). Catalysed by geranylgeranyl diphosphate synthase, type II: AM608_01710.
2. Geranyl diphosphate + Isopentenyl diphosphate => trans,trans-Farnesyl diphosphate. Geranyl diphosphate + Isopentenyl diphosphate <=> Diphosphate + trans,trans-Farnesyl diphosphate (R02003, EC 2.5.1.10). Catalysed by geranylgeranyl diphosphate synthase, type II: AM608_01710.
3. trans,trans-Farnesyl diphosphate + Isopentenyl diphosphate => Geranylgeranyl diphosphate. trans,trans-Farnesyl diphosphate + Isopentenyl diphosphate <=> Diphosphate + Geranylgeranyl diphosphate (R02061, EC 2.5.1.29). Catalysed by geranylgeranyl diphosphate synthase, type II: AM608_01710.

Further reactions
- (S)-3-Hydroxy-3-methylglutaryl-CoA <=> (R)-Mevalonate. (R)-Mevalonate + CoA + 2 NAD+ <=> (S)-3-Hydroxy-3-methylglutaryl-CoA + 2 NADH + 2 H+ (R02081, EC 1.1.1.88). Catalysed by hydroxymethylglutaryl-CoA reductase: AM608_09565.
- (R)-Mevalonate => (R)-5-Phosphomevalonate. ATP + (R)-Mevalonate <=> ADP + (R)-5-Phosphomevalonate (R02245, EC 2.7.1.36). Catalysed by mevalonate kinase: AM608_06690.
- Isopentenyl diphosphate <=> Dimethylallyl diphosphate (R01123, EC 5.3.3.2). Catalysed by isopentenyl-diphosphate Delta-isomerase: AM608_02750.
- D-Glyceraldehyde 3-phosphate + Pyruvate <=> 1-Deoxy-D-xylulose 5-phosphate. Pyruvate + D-Glyceraldehyde 3-phosphate <=> 1-Deoxy-D-xylulose 5-phosphate + CO2 (R05636, EC 2.2.1.7). Catalysed by 1-deoxy-D-xylulose-5-phosphate synthase: AM608_10300.
- (R)-5-Diphosphomevalonate => Isopentenyl diphosphate. ATP + (R)-5-Diphosphomevalonate <=> ADP + Orthophosphate + Isopentenyl diphosphate + CO2 (R01121, EC 4.1.1.33). Catalysed by diphosphomevalonate decarboxylase: AM608_06200.
- trans,trans-Farnesyl diphosphate => di-trans,poly-cis-Undecaprenyl diphosphate. trans,trans-Farnesyl diphosphate + 8 Isopentenyl diphosphate <=> di-trans,poly-cis-Undecaprenyl diphosphate + 8 Diphosphate (R06447, EC 2.5.1.31). Catalysed by undecaprenyl diphosphate synthase: AM608_10420.
- trans,trans-Farnesyl diphosphate => all-trans-Octaprenyl diphosphate. trans,trans-Farnesyl diphosphate + 5 Isopentenyl diphosphate <=> all-trans-Octaprenyl diphosphate + 5 Diphosphate (R09248, EC 2.5.1.90). Catalysed by octaprenyl-diphosphate synthase: AM608_02955.

The pathway described above: Terpenoid backbone biosynthesis - Capnocytophaga sp. oral taxon 323
KEGG pathway col00900
Class: Metabolism > Metabolism of terpenoids and polyketides

Modules complete in this genome
- C10-C20 isoprenoid biosynthesis, bacteria (M00364)
